Cardiolipin Biosynthesis CL(18:2(9Z,12Z)/18:0/18:2(9Z,12Z)/18:4(6Z,9Z,12Z,15Z)) (SMP0217273)

Organism: Homo sapiens
Category: Metabolite Pathway / Metabolic

Summary
Cardiolipin (CL) is an important component of the inner mitochondrial membrane where it constitutes about 20% of the total lipid composition. It is essential for the optimal function of numerous enzymes that are involved in mitochondrial energy metabolism (Wikipedia). Cardiolipin biosynthesis occurs mainly in the mitochondria, but there also exists an alternative synthesis route for CDP-diacylglycerol that takes place in the endoplasmic reticulum. This second route may supplement this pathway. All membrane-localized enzymes are coloured dark green in the image. First, dihydroxyacetone phosphate (or glycerone phosphate) from glycolysis is used by the cytosolic enzyme glycerol-3-phosphate dehydrogenase [NAD(+)] to synthesize sn-glycerol 3-phosphate. Second, the mitochondrial outer membrane enzyme glycerol-3-phosphate acyltransferase esterifies an acyl-group to the sn-1 position of sn-glycerol 3-phosphate to form 1-acyl-sn-glycerol 3-phosphate (lysophosphatidic acid or LPA). Third, the enzyme 1-acyl-sn-glycerol-3-phosphate acyltransferase converts LPA into phosphatidic acid (PA or 1,2-diacyl-sn-glycerol 3-phosphate) by esterifying an acyl-group to the sn-2 position of the glycerol backbone. PA is then transferred to the inner mitochondrial membrane to continue cardiolipin synthesis. Fourth, magnesium-dependent phosphatidate cytidylyltransferase catalyzes the conversion of PA into CDP-diacylglycerol. Fifth, CDP-diacylglycerol--glycerol-3-phosphate 3-phosphatidyltransferase synthesizes phosphatidylglycerophosphate (PGP). Sixth, phosphatidylglycerophosphatase and protein-tyrosine phosphatase dephosphorylates PGP to form phosphatidylglycerol (PG). Last, cardiolipin synthase catalyzes the synthesis of cardiolipin by transferring a phosphatidyl group from a second CDP-diacylglycerol to PG. It requires a divalent metal cation cofactor.

References
PMID 18238778, PMID 16460752, PMID 24549054, PMID 7772607, PMID 14702039, PMID 17974005